blankName (saracardoso/Metabolic_Models): Fatty acid biosynthesis (odd-chain)
Organism: Homo sapiens
29 reactions and 1 gene.

- [ACP] + propanoyl-CoA → CoA + propanoyl-[ACP] in the cytosol. MAR02227 (EC 2.3.1.85), encoded by FASN.
- H+ + malonyl-[ACP] + propanoyl-[ACP] → [ACP] + 3-oxopentanoyl-[ACP] + CO2 in the cytosol. MAR02228 (EC 2.3.1.85), encoded by FASN.
- 3-oxopentanoyl-[ACP] + H+ + NADPH → 3-hydroxypentanoyl-[ACP] + NADP+ in the cytosol. MAR02229 (EC 2.3.1.85), encoded by FASN.
- 3-hydroxypentanoyl-[ACP] → (2E)-pentenoyl-[ACP] + H2O in the cytosol. MAR02230 (EC 2.3.1.85), encoded by FASN.
- (2E)-pentenoyl-[ACP] + H+ + NADPH → NADP+ + pentanoyl-[ACP] in the cytosol. MAR02231 (EC 2.3.1.85), encoded by FASN.
- H+ + malonyl-[ACP] + pentanoyl-[ACP] → [ACP] + 3-oxoheptanoyl-[ACP] + CO2 in the cytosol. MAR02232 (EC 2.3.1.85), encoded by FASN.
- 3-oxoheptanoyl-[ACP] + H+ + NADPH → 3-hydroxyheptanoyl-[ACP] + NADP+ in the cytosol. MAR02233 (EC 2.3.1.85), encoded by FASN.
- 3-hydroxyheptanoyl-[ACP] → (2E)-heptenoyl-[ACP] + H2O in the cytosol. MAR02234 (EC 2.3.1.85), encoded by FASN.
- (2E)-heptenoyl-[ACP] + H+ + NADPH → heptanoyl-[ACP] + NADP+ in the cytosol. MAR02235 (EC 2.3.1.85), encoded by FASN.
- H+ + heptanoyl-[ACP] + malonyl-[ACP] → [ACP] + 3-oxononanoyl-[ACP] + CO2 in the cytosol. MAR02236 (EC 2.3.1.85), encoded by FASN.
- 3-oxononanoyl-[ACP] + H+ + NADPH → 3-hydroxynonanoyl-[ACP] + NADP+ in the cytosol. MAR02237 (EC 2.3.1.85), encoded by FASN.
- 3-hydroxynonanoyl-[ACP] → (2E)-nonenoyl-[ACP] + H2O in the cytosol. MAR02238 (EC 2.3.1.85), encoded by FASN.
- (2E)-nonenoyl-[ACP] + H+ + NADPH → NADP+ + nonanoyl-[ACP] in the cytosol. MAR02239 (EC 2.3.1.85), encoded by FASN.
- H+ + malonyl-[ACP] + nonanoyl-[ACP] → [ACP] + 3-oxoundecanoyl-[ACP] + CO2 in the cytosol. MAR02240 (EC 2.3.1.85), encoded by FASN.
- 3-oxoundecanoyl-[ACP] + H+ + NADPH → 3-hydroxyundecanoyl-[ACP] + NADP+ in the cytosol. MAR02241 (EC 2.3.1.85), encoded by FASN.
- 3-hydroxyundecanoyl-[ACP] → (2E)-undecenoyl-[ACP] + H2O in the cytosol. MAR02242 (EC 2.3.1.85), encoded by FASN.
- (2E)-undecenoyl-[ACP] + H+ + NADPH → NADP+ + undecanoyl-[ACP] in the cytosol. MAR02243 (EC 2.3.1.85), encoded by FASN.
- H+ + malonyl-[ACP] + undecanoyl-[ACP] → [ACP] + 3-oxotridecanoyl-[ACP] + CO2 in the cytosol. MAR02244 (EC 2.3.1.85), encoded by FASN.
- 3-oxotridecanoyl-[ACP] + H+ + NADPH → 3-hydroxytridecanoyl-[ACP] + NADP+ in the cytosol. MAR02245 (EC 2.3.1.85), encoded by FASN.
- 3-hydroxytridecanoyl-[ACP] → (2E)-tridecenoyl-[ACP] + H2O in the cytosol. MAR02246 (EC 2.3.1.85), encoded by FASN.
- (2E)-tridecenoyl-[ACP] + H+ + NADPH → NADP+ + tridecanoyl-[ACP] in the cytosol. MAR02247 (EC 2.3.1.85), encoded by FASN.
- H+ + malonyl-[ACP] + tridecanoyl-[ACP] → [ACP] + 3-oxopentadecanoyl-[ACP] + CO2 in the cytosol. MAR02249 (EC 2.3.1.85), encoded by FASN.
- 3-oxopentadecanoyl-[ACP] + H+ + NADPH → 3-hydroxypentadecanoyl-[ACP] + NADP+ in the cytosol. MAR02250 (EC 2.3.1.85), encoded by FASN.
- 3-hydroxypentadecanoyl-[ACP] → (2E)-pentadecenoyl-[ACP] + H2O in the cytosol. MAR02251 (EC 2.3.1.85), encoded by FASN.
- (2E)-pentadecenoyl-[ACP] + H+ + NADPH → NADP+ + pentadecanoyl-[ACP] in the cytosol. MAR02252 (EC 2.3.1.85), encoded by FASN.
- H+ + malonyl-[ACP] + pentadecanoyl-[ACP] → [ACP] + 3-oxoheptadecanoyl-[ACP] + CO2 in the cytosol. MAR02254 (EC 2.3.1.85), encoded by FASN.
- 3-oxoheptadecanoyl-[ACP] + H+ + NADPH → 3-hydroxyheptadecanoyl-[ACP] + NADP+ in the cytosol. MAR02255 (EC 2.3.1.85), encoded by FASN.
- 3-hydroxyheptadecanoyl-[ACP] → (2E)-heptadecenoyl-[ACP] + H2O in the cytosol. MAR02256 (EC 2.3.1.85), encoded by FASN.
- (2E)-heptadecenoyl-[ACP] + H+ + NADPH → heptadecanoyl-[ACP] + NADP+ in the cytosol. MAR02257 (EC 2.3.1.85), encoded by FASN.